One subsystem of iAL1080 - Vreelandella boliviensis LC1 genome-scale metabolic model (liandut/iAL1080_ModelQCer), a genome-scale metabolic model of Vreelandella boliviensis LC1: 3 reactions and 2 genes.
The model file names no subsystems; reactions are grouped by the subsystem or pathway that their identifiers have in BiGG, VMH, KEGG or MetaCyc, so a group may be only a fragment of its pathway.

1. CT6PT, EC 2.7.1.90
   CTP + D-Tagatose 6-phosphate → CDP + H+ + D-Tagatose 1,6-biphosphate  (cytosol)
   Genes: EHJ91606_1

2. Aldose 1-epimerase (galactose), EC 5.1.3.3
   Beta D-Galactose → D-Galactose  (cytosol)
   Genes: EHJ94888_1

3. UT6PT, EC 2.7.1.90
   D-Tagatose 6-phosphate + UTP → H+ + D-Tagatose 1,6-biphosphate + UDP  (cytosol)
   Genes: EHJ91606_1

Subsystem: Galactose metabolism